One subsystem of l_helveticus_CNRZ32 (BioSystemsUM/lab_models), a genome-scale metabolic model of an organism or community that the file does not name: 58 reactions and 29 genes.
The model file names no subsystems; reactions are grouped by the subsystem or pathway that their identifiers have in BiGG, VMH, KEGG or MetaCyc, so a group may be only a fragment of its pathway.

1. Pyruvate kinase(2), EC 2.7.1.40
   H+ + Phosphoenolpyruvate + UDP -> Pyruvate + UTP  (cytoplasm)
   Genes: pyk

2. Ribonucleoside triphosphate reductase  UTP, EC 1.17.4.2
   Reduced thioredoxin + UTP -> DUTP + H2O + Oxidized thioredoxin  (cytoplasm)
   Genes: nrdJ

3. DUTP diphosphatase, EC 3.6.1.-, 3.6.1.23, 3.6.1.9
   DUTP + H2O -> DUMP + H+ + Diphosphate  (cytoplasm)
   Genes: LHE_RS21635

4. 5'-nucleotidase (dUMP), EC 3.1.3.5, 3.1.3.89
   DUMP + H2O -> Deoxyuridine + Phosphate  (cytoplasm)
   Genes: LHE_RS12070 or LHE_RS17015

5. Deoxyuridine phosphorylase, EC 2.4.2.1, 2.4.2.2, 2.4.2.3
   Deoxyuridine + Phosphate <-> 2-Deoxy-D-ribose 1-phosphate + Uracil  (cytoplasm)
   Genes: LHE_RS17400 or LHE_RS12890

6. Pyrimidine-nucleoside phosphorylase (uracil), EC 2.4.2.2, 2.4.2.3
   Phosphate + Uridine <-> Alpha-D-Ribose 1-phosphate + Uracil  (cytoplasm)
   Genes: LHE_RS12890

7. Purine-nucleoside phosphorylase (Xanthosine), EC 2.4.2.-, 2.4.2.1
   Phosphate + Xanthosine <-> Alpha-D-Ribose 1-phosphate + Xanthine  (cytoplasm)
   Genes: LHE_RS17400

8. Xanthine phosphoribosyltransferase, EC 2.4.2.22, 2.4.2.8
   Diphosphate + Xanthosine 5-phosphate <-> 5-Phospho-alpha-D-ribose 1-diphosphate + Xanthine  (cytoplasm)
   Genes: hpt or hpt or LHE_RS22240

9. Guanine phosphoribosyltransferase, EC 2.4.2.22, 2.4.2.7, 2.4.2.8
   Guanine + 5-Phospho-alpha-D-ribose 1-diphosphate -> GMP + Diphosphate  (cytoplasm)
   Genes: hpt or LHE_RS12980 or LHE_RS22240 or hpt or LHE_RS18815

10. Guanylate kinase (GMP:ATP), EC 2.7.4.8
   ATP + GMP <-> ADP + GDP  (cytoplasm)
   Genes: LHE_RS19240

11. 5'-nucleotidase (GMP), EC 3.1.3.5
   GMP + H2O -> Guanosine + Phosphate  (cytoplasm)
   Genes: LHE_RS17015

12. Uracil phosphoribosyltransferase, EC 2.4.2.9
   Diphosphate + UMP <-> 5-Phospho-alpha-D-ribose 1-diphosphate + Uracil  (cytoplasm)
   Genes: pyrR or LHE_RS15875 or pyrR

13. Hypoxanthine phosphoribosyltransferase (Hypoxanthine), EC 2.4.2.8
   IMP + Diphosphate <-> Hypoxanthine + 5-Phospho-alpha-D-ribose 1-diphosphate  (cytoplasm)
   Genes: hpt or hpt

14. Deoxyuridine kinase (ATP:Deoxyuridine), EC 2.7.1.145, 2.7.1.21
   ATP + Deoxyuridine -> ADP + DUMP + H+  (cytoplasm)
   Genes: LHE_RS15855

15. Uridylate kinase (dUMP), EC 2.7.4.13, 2.7.4.4, 2.7.4.9
   ATP + DUMP -> ADP + DUDP  (cytoplasm)
   Genes: LHE_RS21470

16. Thymidylate synthase, EC 2.1.1.45
   DUMP + 5,10-Methylenetetrahydrofolate <-> 7,8-Dihydrofolate + DTMP  (cytoplasm)
   Genes: LHE_RS16615

17. 5'-nucleotidase (dTMP), EC 3.1.3.35, 3.1.3.5, 3.1.3.89
   DTMP + H2O -> Phosphate + Thymidine  (cytoplasm)
   Genes: LHE_RS17015 or LHE_RS12070

18. Thymidine kinase (ATP:thymidine), EC 2.7.1.145, 2.7.1.21
   ATP + Thymidine -> ADP + DTMP + H+  (cytoplasm)
   Genes: LHE_RS15855

19. DTMP kinase, EC 2.7.4.12, 2.7.4.13, 2.7.4.9
   ATP + DTMP -> ADP + DTDP  (cytoplasm)
   Genes: LHE_RS21470

20. Thymidine phosphorylase, EC 2.4.2.2, 2.4.2.4
   Phosphate + Thymidine -> 2-Deoxy-D-ribose 1-phosphate + Thymine  (cytoplasm)
   Genes: LHE_RS12890

21. 5'-nucleotidase (dGMP), EC 3.1.3.5, 3.1.3.89
   DGMP + H2O -> Deoxyguanosine + Phosphate  (cytoplasm)
   Genes: LHE_RS17015 or LHE_RS12070

22. Purine-nucleoside phosphorylase (Deoxyguanosine), EC 2.4.2.1, 2.4.2.4
   Deoxyguanosine + Phosphate -> 2-Deoxy-D-ribose 1-phosphate + Guanine  (cytoplasm)
   Genes: LHE_RS17400

23. Ribonucleoside triphosphate reductase  GTP, EC 1.17.4.2
   GTP + Reduced thioredoxin -> DGTP + H2O + Oxidized thioredoxin  (cytoplasm)
   Genes: nrdJ

24. 5'-nucleotidase (CMP), EC 3.1.3.5, 3.1.3.91
   CMP + H2O -> Cytidine + Phosphate  (cytoplasm)
   Genes: LHE_RS17015

25. Pyruvate kinase(3), EC 2.7.1.40
   GDP + H+ + Phosphoenolpyruvate -> GTP + Pyruvate  (cytoplasm)
   Genes: pyk

26. Nucleoside-diphosphate kinase (ATP:GDP), EC 2.7.4.6
   ATP + GDP -> ADP + GTP  (cytoplasm)
   Genes: LHE_RS21825

27. UMP kinase, EC 2.7.4.14, 2.7.4.22, 2.7.4.4
   ATP + UMP <-> ADP + UDP  (cytoplasm)
   Genes: LHE_RS18940

28. Adenosine deaminase, EC 3.5.4.4
   Adenosine + H2O + H+ -> Ammonium + Inosine  (cytoplasm)
   Genes: LHE_RS14015

29. Inosine hydrolase, EC 3.2.2.1, 3.2.2.2, 3.2.2.8
   H2O + Inosine -> Hypoxanthine + D-Ribose  (cytoplasm)
   Genes: LHE_RS16485

30. Purine-nucleoside phosphorylase (Inosine), EC 2.4.2.1, 2.4.2.15
   Inosine + Phosphate -> Hypoxanthine + Alpha-D-Ribose 1-phosphate  (cytoplasm)
   Genes: LHE_RS17400

31. Ribonucleoside triphosphate reductase  ATP, EC 1.17.4.2
   ATP + Reduced thioredoxin -> DATP + H2O + Oxidized thioredoxin  (cytoplasm)
   Genes: nrdJ

32. Nucleoside triphosphate pyrophosphorylase (ditp), EC 3.6.1.-, 3.6.1.66
   DITP(4-) + H2O -> DIMP + Diphosphate  (cytoplasm)
   Genes: LHE_RS21180 or LHE_RS17475

33. Nicotinate-nucleotide adenylyltransferase, EC 2.7.7.1, 2.7.7.18
   ATP + H+ + Nicotinate D-ribonucleotide -> Deamino-NAD+ + Diphosphate  (cytoplasm)
   Genes: LHE_RS20175

34. Nucleoside triphosphate pyrophosphorylase (itp), EC 3.6.1.-, 3.6.1.8, 3.6.1.9
   H2O + ITP <-> H+ + IMP + Diphosphate  (cytoplasm)
   Genes: LHE_RS21180 or LHE_RS17475

35. 5'-nucleotidase (IMP), EC 3.1.3.5, 3.1.3.99
   H2O + IMP -> Inosine + Phosphate  (cytoplasm)
   Genes: LHE_RS17015

36. Ribonucleoside diphosphate reductase  UDP, EC 1.17.4.1
   Reduced thioredoxin + UDP -> DUDP + H2O + Oxidized thioredoxin  (cytoplasm)
   Genes: nrdE or nrdF

37. Nucleoside triphosphate pyrophosphorylase (xtp), EC 3.6.1.-, 3.6.1.66
   H2O + XTP -> H+ + Diphosphate + Xanthosine 5-phosphate  (cytoplasm)
   Genes: LHE_RS17475 or LHE_RS21180

38. 5'-nucleotidase (XMP), EC 3.1.3.5
   H2O + Xanthosine 5-phosphate -> Phosphate + Xanthosine  (cytoplasm)
   Genes: LHE_RS17015

39. Xanthosine hydrolase, EC 3.2.2.1
   H2O + Xanthosine -> D-Ribose + Xanthine  (cytoplasm)
   Genes: LHE_RS16485

40. 5'-nucleotidase (dCMP), EC 3.1.3.5, 3.1.3.89
   DCMP + H2O -> Deoxycytidine + Phosphate  (cytoplasm)
   Genes: LHE_RS12070 or LHE_RS17015

41. Cytidylate kinase (CMP), EC 2.7.4.14, 2.7.4.25
   ATP + CMP <-> ADP + CDP  (cytoplasm)
   Genes: LHE_RS17080 or LHE_RS15145

42. Pyruvate kinase(4), EC 2.7.1.40
   CDP + H+ + Phosphoenolpyruvate -> CTP + Pyruvate  (cytoplasm)
   Genes: pyk

43. Ribonucleoside triphosphate reductase  CTP, EC 1.17.4.2
   CTP + Reduced thioredoxin -> DCTP + H2O + Oxidized thioredoxin  (cytoplasm)
   Genes: nrdJ

44. Ribonucleoside diphosphate reductase  CDP, EC 1.17.4.1
   CDP + Reduced thioredoxin -> DCDP + H2O + Oxidized thioredoxin  (cytoplasm)
   Genes: nrdF and nrdE

45. Cytidylate kinase (dCMP), EC 2.7.4.13, 2.7.4.14, 2.7.4.25
   ATP + DCMP <-> ADP + DCDP  (cytoplasm)
   Genes: LHE_RS15145 or LHE_RS17080

46. Nucleoside-diphosphate kinase (ATP:CDP), EC 2.7.4.6
   ATP + CDP -> ADP + CTP  (cytoplasm)
   Genes: LHE_RS21825

47. 5'-nucleotidase (UMP), EC 3.1.3.5
   H2O + UMP -> Phosphate + Uridine  (cytoplasm)
   Genes: LHE_RS17015

48. Deoxyguanylate kinase (dGMP:ATP), EC 2.7.4.12, 2.7.4.13, 2.7.4.8
   ATP + DGMP <-> ADP + DGDP  (cytoplasm)
   Genes: LHE_RS19240

49. Nucleoside-diphosphate kinase (ATP:dGDP), EC 2.7.4.6
   ATP + DGDP -> ADP + DGTP  (cytoplasm)
   Genes: LHE_RS21825

50. Ribonucleoside diphosphate reductase  GDP, EC 1.17.4.1
   GDP + Reduced thioredoxin -> DGDP + H2O + Oxidized thioredoxin  (cytoplasm)
   Genes: nrdF or nrdE

51. Ribonucleoside diphosphate reductase, EC 1.17.4.1
   ADP + Reduced thioredoxin -> DADP + H2O + Oxidized thioredoxin  (cytoplasm)
   Genes: nrdE or nrdF

52. Deoxyadenylate kinase, EC 2.7.4.11, 2.7.4.13, 2.7.4.3
   ATP + DAMP <-> ADP + DADP  (cytoplasm)
   Genes: LHE_RS21825

53. Nucleoside-diphosphate kinase (ATP:UDP), EC 2.7.4.6
   ATP + UDP -> ADP + UTP  (cytoplasm)
   Genes: LHE_RS21825

54. ADPribose diphosphatase, EC 3.6.1.13
   ADPribose + H2O -> AMP + 2 H+ + Alpha-D-Ribose 5-phosphate  (cytoplasm)
   Genes: LHE_RS16245

55. 5'-nucleotidase (dAMP), EC 3.1.3.5, 3.1.3.89
   DAMP + H2O -> Deoxyadenosine + Phosphate  (cytoplasm)
   Genes: LHE_RS17015 or LHE_RS12070

56. Purine-nucleoside phosphorylase (Deoxyadenosine), EC 2.4.2.1
   Deoxyadenosine + Phosphate -> 2-Deoxy-D-ribose 1-phosphate + Adenine  (cytoplasm)
   Genes: LHE_RS17400

57. Deoxyadenosine deaminase, EC 3.5.4.4
   Deoxyadenosine + H2O + H+ -> Ammonium + Deoxyinosine  (cytoplasm)
   Genes: LHE_RS14015

58. Purine-nucleoside phosphorylase (Deoxyinosine), EC 2.4.2.1, 2.4.2.4
   Deoxyinosine + Phosphate -> 2-Deoxy-D-ribose 1-phosphate + Hypoxanthine  (cytoplasm)
   Genes: LHE_RS17400

Subsystem: Nucleotide Salvage Pathway